The Consensus Genome-Scale Metabolic Model of Yeast (SandraCastilloPriego/CarveFungi): Transport [c, m]
Organism: Saccharomyces cerevisiae S288C
131 reactions and 37 genes.

reaction | equation | compartment | EC | gene rule | PMID
3-hexaprenyl-4,5-dihydroxybenzoate transport | 3-hexaprenyl-4,5-dihydroxybenzoic acid [cytoplasm] <=> 3-hexaprenyl-4,5-dihydroxybenzoic acid [mitochondrion] | several | - | - | 11583838
ADP/ATP transporter | ADP [cytoplasm] + ATP [mitochondrion] <=> ADP [mitochondrion] + ATP [cytoplasm] | several | - | PET9 or AAC3 or AAC1 | 22672422, 7003152, 14998997
aspartate-glutamate transporter | L-aspartate [mitochondrion] + L-glutamate [cytoplasm] => L-aspartate [cytoplasm] + L-glutamate [mitochondrion] | several | - | AGC1 | 14622413
carnithine-acetylcarnithine carrier | (R)-carnitine [mitochondrion] + O-acetylcarnitine [cytoplasm] => (R)-carnitine [cytoplasm] + O-acetylcarnitine [mitochondrion] | several | - | CRC1 | -
coenzyme A transport | CoA [cytoplasm] => CoA [mitochondrion] | several | - | LEU5 | 11158296
CTP transport | CMP [mitochondrion] + CTP [cytoplasm] + H+ [cytoplasm] => CMP [cytoplasm] + CTP [mitochondrion] + H+ [mitochondrion] | several | - | RIM2 | 16844075
CTP/CMP antiport | CMP [mitochondrion] + CTP [cytoplasm] + 2 H+ [cytoplasm] => CMP [cytoplasm] + CTP [mitochondrion] + 2 H+ [mitochondrion] | several | - | RIM2 | 16194150
D-lactate transport | (R)-lactate [cytoplasm] + H+ [cytoplasm] => (R)-lactate [mitochondrion] + H+ [mitochondrion] | several | - | - | 14871487
D-lactate/pyruvate antiport | (R)-lactate [cytoplasm] + pyruvate [mitochondrion] <=> (R)-lactate [mitochondrion] + pyruvate [cytoplasm] | several | - | - | 14871487
pyruvate transport | H+ [cytoplasm] + pyruvate [cytoplasm] => H+ [mitochondrion] + pyruvate [mitochondrion] | several | - | (MPC1 and MPC3) or (MPC1 and MPC2) | 22628558
fadH2 transport | FADH2 [mitochondrion] => FADH2 [cytoplasm] | several | - | FLX1 | 8631763
GTP/GDP translocase | GDP [mitochondrion] + GTP [cytoplasm] + H+ [cytoplasm] => GDP [cytoplasm] + GTP [mitochondrion] + H+ [mitochondrion] | several | - | GGC1 | 14998997
iron (II) transport | iron(2+) [cytoplasm] => iron(2+) [mitochondrion] | several | - | MRS3 or MRS4 | 9660806
isopentenyl diphosphate transport | isopentenyl diphosphate [cytoplasm] <=> isopentenyl diphosphate [mitochondrion] | several | - | - | 11583838
L-glutamate transport | L-glutamate [cytoplasm] => L-glutamate [mitochondrion] | several | - | AGC1 | 14622413
L-lactate transport | (S)-lactate [cytoplasm] <=> (S)-lactate [mitochondrion] | several | - | JEN1 | 17761666
NAD transport | NAD [cytoplasm] => NAD [mitochondrion] | several | - | YEA6 or YIA6 | 16291748, 9169870
NAD transport | dAMP [mitochondrion] + NAD [cytoplasm] => dAMP [cytoplasm] + NAD [mitochondrion] | several | - | YIA6 | 16291748
NAD transport | AMP [mitochondrion] + NAD [cytoplasm] => AMP [cytoplasm] + NAD [mitochondrion] | several | - | YIA6 | 16291748
NAD transport | dGMP [mitochondrion] + NAD [cytoplasm] => dGMP [cytoplasm] + NAD [mitochondrion] | several | - | YIA6 | 16291748
ornithine transport | H+ [cytoplasm] + ornithine [mitochondrion] => H+ [mitochondrion] + ornithine [cytoplasm] | several | - | ORT1 | 10428783
oxaloacetate transport | H+ [cytoplasm] + oxaloacetate [cytoplasm] => H+ [mitochondrion] + oxaloacetate [mitochondrion] | several | - | OAC1 | -
pentaprenyl diphosphate transport | pentaprenyl diphosphate [cytoplasm] <=> pentaprenyl diphosphate [mitochondrion] | several | - | - | 11583838
phosphate transport | H+ [cytoplasm] + phosphate [cytoplasm] => H+ [mitochondrion] + phosphate [mitochondrion] | several | - | PIC2 or MIR1 | -
S-adenosyl-L-methionine transport | S-adenosyl-L-methionine [cytoplasm] <=> S-adenosyl-L-methionine [mitochondrion] | several | - | PET8 | 14609944
succinate transport | phosphate [mitochondrion] + succinate [cytoplasm] => phosphate [cytoplasm] + succinate [mitochondrion] | several | - | DIC1 | -
succinate-fumarate transport | fumarate [mitochondrion] + succinate [cytoplasm] => fumarate [cytoplasm] + succinate [mitochondrion] | several | - | SFC1 | 9395087
thiamine diphosphate transport | TDP [cytoplasm] => TDP [mitochondrion] | several | - | TPC1 | 12411483
UTP transport | FMN [mitochondrion] + H+ [cytoplasm] + UMP [mitochondrion] + UTP [cytoplasm] => FMN [cytoplasm] + H+ [mitochondrion] + UMP [cytoplasm] + UTP [mitochondrion] | several | - | RIM2 | 16844075
UTP/UMP antiport | 2 H+ [cytoplasm] + UMP [mitochondrion] + UTP [cytoplasm] => 2 H+ [mitochondrion] + UMP [cytoplasm] + UTP [mitochondrion] | several | - | RIM2 | 16194150
2-dehydro-3-deoxy-D-arabino-heptonate7-phohsphate transport | 7-phospho-2-dehydro-3-deoxy-D-arabino-heptonic acid [cytoplasm] <=> 7-phospho-2-dehydro-3-deoxy-D-arabino-heptonic acid [mitochondrion] | several | - | - | -
2-dehydropantoate transport | 2-dehydropantoate [cytoplasm] <=> 2-dehydropantoate [mitochondrion] | several | - | - | -
2-isopropylmalate transport | 2-isopropylmalate [cytoplasm] <=> 2-isopropylmalate [mitochondrion] | several | - | OAC1 | -
2-methyl-1-butanol transport | 2-methylbutanol [cytoplasm] <=> 2-methylbutanol [mitochondrion] | several | - | - | -
2-methylbutanal transport | 2-methylbutanal [cytoplasm] <=> 2-methylbutanal [mitochondrion] | several | - | - | -
2-methylpropanal transport | isobutyraldehyde [cytoplasm] <=> isobutyraldehyde [mitochondrion] | several | - | - | -
2-oxobutanoate transporter | 2-oxobutanoate [cytoplasm] <=> 2-oxobutanoate [mitochondrion] | several | - | AQR1 or JEN1 | -
2-phenylethanol transport | 2-phenylethanol [mitochondrion] <=> 2-phenylethanol [cytoplasm] | several | - | - | -
3-carboxy-4-methyl-2-oxopentanoate transport | (2S)-2-isopropyl-3-oxosuccinate [cytoplasm] <=> (2S)-2-isopropyl-3-oxosuccinate [mitochondrion] | several | - | - | -
3-methyl-2-oxopentanoate transport | (S)-3-methyl-2-oxopentanoate [cytoplasm] <=> (S)-3-methyl-2-oxopentanoate [mitochondrion] | several | - | - | -
3-methylbutanal transport | 3-methylbutanal [cytoplasm] <=> 3-methylbutanal [mitochondrion] | several | - | - | -
3-octaprenyl-4-hydroxybenzoate transport | 3-hexaprenyl-4-hydroxybenzoic acid [cytoplasm] <=> 3-hexaprenyl-4-hydroxybenzoic acid [mitochondrion] | several | - | - | -
4-aminobenzoate transport | 4-aminobenzoate [cytoplasm] <=> 4-aminobenzoate [mitochondrion] | several | - | - | -
4-aminobutanal transport | 4-aminobutanal [cytoplasm] <=> 4-aminobutanal [mitochondrion] | several | - | - | -
4-aminobutyrate transport | gamma-aminobutyrate [cytoplasm] <=> gamma-aminobutyrate [mitochondrion] | several | - | - | -
4-hydroxy-2-oxoglutarate transport | 4-hydroxy-2-oxoglutarate [cytoplasm] <=> 4-hydroxy-2-oxoglutarate [mitochondrion] | several | - | - | -
4-hydroxybenzoate transport | 4-hydroxybenzoate [cytoplasm] <=> 4-hydroxybenzoate [mitochondrion] | several | - | - | -
5-aminolevulinate transport | 5-aminolevulinate [cytoplasm] <=> 5-aminolevulinate [mitochondrion] | several | - | - | -
acetaldehyde transport | acetaldehyde [mitochondrion] <=> acetaldehyde [cytoplasm] | several | - | - | -
adenine transport | adenine [cytoplasm] <=> adenine [mitochondrion] | several | - | - | -
adenosine 3',5'-bisphosphate transport | adenosine 3',5'-bismonophosphate [cytoplasm] <=> adenosine 3',5'-bismonophosphate [mitochondrion] | several | - | MRX21 [YPR011C] | -
arginine transport | H+ [cytoplasm] + L-arginine [cytoplasm] => H+ [mitochondrion] + L-arginine [mitochondrion] | several | - | RTC2 | 9874237
asparagine transport | L-asparagine [cytoplasm] => L-asparagine [mitochondrion] | several | - | GNP1 | -
CO2 transport | CO2 [cytoplasm] <=> CO2 [mitochondrion] | several | - | - | -
D-erythrose 4-phosphate transport | D-erythrose 4-phosphate [cytoplasm] <=> D-erythrose 4-phosphate [mitochondrion] | several | - | - | -
dhnpt transport | 7,8-dihydroneopterin [cytoplasm] <=> 7,8-dihydroneopterin [mitochondrion] | several | - | - | -
dihydrofolate transport | dihydrofolic acid [cytoplasm] <=> dihydrofolic acid [mitochondrion] | several | - | - | -
dihydropteroate transport | 7,8-dihydropteroate [cytoplasm] <=> 7,8-dihydropteroate [mitochondrion] | several | - | - | -
dihydroxyacetone phosphate transport | dihydroxyacetone phosphate [mitochondrion] <=> dihydroxyacetone phosphate [cytoplasm] | several | - | - | 22672422
ethanol transport, mitochondrial | ethanol [cytoplasm] <=> ethanol [mitochondrion] | several | - | - | -
farnesyl diphosphate transport | farnesyl diphosphate [cytoplasm] <=> farnesyl diphosphate [mitochondrion] | several | - | - | -
formate transport | formate [mitochondrion] => formate [cytoplasm] | several | - | - | -
glycerol-3-phosphate shuttle | glycerol 3-phosphate [cytoplasm] <=> glycerol 3-phosphate [mitochondrion] | several | - | - | 22672422
glycine transport | L-glycine [cytoplasm] <=> L-glycine [mitochondrion] | several | - | YMC1 | -
glycoaldehyde transport | glycolaldehyde [cytoplasm] <=> glycolaldehyde [mitochondrion] | several | - | - | -
guanine transport | guanine [cytoplasm] <=> guanine [mitochondrion] | several | - | - | -
guanosine transport | guanosine [cytoplasm] => guanosine [mitochondrion] | several | - | - | -
L-histidine transport, mitochondrial | L-histidine [cytoplasm] => L-histidine [mitochondrion] | several | - | RTC2 | -
hydroxymethylglutaryl-CoA transport | 3-hydroxy-3-methylglutaryl-CoA [cytoplasm] <=> 3-hydroxy-3-methylglutaryl-CoA [mitochondrion] | several | - | - | -
indole-3-acetaldehyde transport | indol-3-ylacetaldehyde [cytoplasm] <=> indol-3-ylacetaldehyde [mitochondrion] | several | - | - | -
indole-3-acetate transport | indole-3-acetate [cytoplasm] <=> indole-3-acetate [mitochondrion] | several | - | - | -
isoamyl alcohol transport | isoamylol [cytoplasm] <=> isoamylol [mitochondrion] | several | - | - | -
isobutyl alcohol transport | isobutanol [cytoplasm] <=> isobutanol [mitochondrion] | several | - | - | -
L-alanine transport | L-alanine [mitochondrion] => L-alanine [cytoplasm] | several | - | - | -
L-carnitine transport | (R)-carnitine [mitochondrion] => (R)-carnitine [cytoplasm] | several | - | CRC1 | -
L-erythro-4-hydroxyglutamate transport | erythro-4-hydroxy-L-glutamic acid [cytoplasm] <=> erythro-4-hydroxy-L-glutamic acid [mitochondrion] | several | - | - | -
L-isoleucine transport | L-isoleucine [mitochondrion] => L-isoleucine [cytoplasm] | several | - | - | -
L-proline transport | L-proline [cytoplasm] <=> L-proline [mitochondrion] | several | - | - | -
lysine transport | L-lysine [cytoplasm] => L-lysine [mitochondrion] | several | - | RTC2 | -
methionine transport | L-methionine [mitochondrion] => L-methionine [cytoplasm] | several | - | GNP1 | -
NH3 transport | ammonium [cytoplasm] <=> ammonium [mitochondrion] | several | - | - | -
O-acetylcarnintine transport into mitochondria | O-acetylcarnitine [cytoplasm] => O-acetylcarnitine [mitochondrion] | several | - | CRC1 | -
O2 transport | oxygen [cytoplasm] <=> oxygen [mitochondrion] | several | - | - | -
panthetheine 4'-phosphate transport | pantetheine 4'-phosphate [cytoplasm] <=> pantetheine 4'-phosphate [mitochondrion] | several | - | - | -
phenylacetaldehyde transport | phenylacetaldehyde [cytoplasm] <=> phenylacetaldehyde [mitochondrion] | several | - | - | -
phenylalanine transport | L-phenylalanine [cytoplasm] => L-phenylalanine [mitochondrion] | several | - | - | -
protoporphyrinogen IX transport | protoporphyrinogen [cytoplasm] <=> protoporphyrinogen [mitochondrion] | several | - | - | -
PRPP transport | PRPP [cytoplasm] <=> PRPP [mitochondrion] | several | - | - | -
pyrophosphate transport | diphosphate [cytoplasm] <=> diphosphate [mitochondrion] | several | - | - | -
quinolinate transport | quinolinate [cytoplasm] <=> quinolinate [mitochondrion] | several | - | - | -
riboflavin transport | riboflavin [cytoplasm] => riboflavin [mitochondrion] | several | - | - | -
S-adenosyl-L-homocysteine transport | S-adenosyl-L-homocysteine [cytoplasm] <=> S-adenosyl-L-homocysteine [mitochondrion] | several | - | - | -
serine transport | L-serine [cytoplasm] <=> L-serine [mitochondrion] | several | - | GNP1 | -
threonine transport | L-threonine [cytoplasm] => L-threonine [mitochondrion] | several | - | GNP1 | -
tryptophan transport | L-tryptophan [cytoplasm] => L-tryptophan [mitochondrion] | several | - | - | -
tryptophol transport | tryptophol [cytoplasm] <=> tryptophol [mitochondrion] | several | - | - | -
tyrosine transport | L-tyrosine [cytoplasm] => L-tyrosine [mitochondrion] | several | - | - | -
valine transport | L-valine [cytoplasm] <=> L-valine [mitochondrion] | several | - | - | -
water diffusion | H2O [cytoplasm] <=> H2O [mitochondrion] | several | - | - | -
proton leak | H+ [cytoplasm] => H+ [mitochondrion] | several | - | - | 22672422
heme a transport | heme a [mitochondrion] <=> heme a [cytoplasm] | several | - | - | -
Magnesium transporter MRS2, mitochondrial (RNA-splicing protein MRS2) | Mg(2+) [cytoplasm] <=> Mg(2+) [mitochondrion] | several | - | MRS2 or MFM1 | -
Iron-sulfur clusters transporter ATM1, mitochondrial | ATP [mitochondrion] + H2O [mitochondrion] + porphyrin [mitochondrion] <=> ADP [mitochondrion] + H+ [mitochondrion] + phosphate [mitochondrion] + porphyrin [cytoplasm] | several | - | ATM1 | -
N-acetyl-L-glutamate transport | N-acetyl-L-glutamate [cytoplasm] <=> N-acetyl-L-glutamate [mitochondrion] | several | - | - | -
nicotinate transport | H+ [cytoplasm] + nicotinate [cytoplasm] <=> H+ [mitochondrion] + nicotinate [mitochondrion] | several | - | - | -
propionyl-CoA transport | ATP [cytoplasm] + H2O [cytoplasm] + propionyl-CoA [cytoplasm] => ADP [mitochondrion] + H+ [mitochondrion] + phosphate [mitochondrion] + propionyl-CoA [mitochondrion] | several | - | - | -
oleate transport | oleate [cytoplasm] <=> oleate [mitochondrion] | several | - | - | -
L-glutamine transport | L-glutamine [cytoplasm] <=> L-glutamine [mitochondrion] | several | - | - | -
O-acetyl-L-serine transport | O-acetyl-L-serine [cytoplasm] <=> O-acetyl-L-serine [mitochondrion] | several | - | - | -
hydrogen sulfide transport | hydrogen sulfide [cytoplasm] <=> hydrogen sulfide [mitochondrion] | several | - | - | -
L-cysteinylglycine transport | H+ [cytoplasm] + L-cysteinylglycine [cytoplasm] <=> H+ [mitochondrion] + L-cysteinylglycine [mitochondrion] | several | - | - | -
thiosulfate transport | thiosulfate [cytoplasm] <=> thiosulfate [mitochondrion] | several | - | - | -
sulphite transport | sulphite [cytoplasm] <=> sulphite [mitochondrion] | several | - | - | -
ethyl hexanoate transport, mitochondrial | ethyl hexanoate [mitochondrion] <=> ethyl hexanoate [cytoplasm] | several | - | - | -
ethyl octanoate transport, mitochondrial | ethyl octanoate [mitochondrion] <=> ethyl octanoate [cytoplasm] | several | - | - | -
ethyl butanoate transport, mitochondrial | ethyl butanoate [mitochondrion] <=> ethyl butanoate [cytoplasm] | several | - | - | -
hexyl acetate transport, mitochondrial | hexyl acetate [mitochondrion] => hexyl acetate [cytoplasm] | several | - | - | -
ethyl decanoate transport, mitochondrial | ethyl decanoate [mitochondrion] => ethyl decanoate [cytoplasm] | several | - | - | -
ethyl acetate transport, mitochondrial | ethyl acetate [mitochondrion] => ethyl acetate [cytoplasm] | several | - | - | -
1-propyl alcohol transport, mitochondrial | propanol [mitochondrion] <=> propanol [cytoplasm] | several | - | - | -
methionol transport, mitochondrial | methionol [mitochondrion] <=> methionol [cytoplasm] | several | - | - | -
tyrosol transport, mitochondrial | tyrosol [mitochondrion] <=> tyrosol [cytoplasm] | several | - | - | -
ethyl propionate transport, mitochondrial | ethyl propionate [mitochondrion] <=> ethyl propionate [cytoplasm] | several | - | - | -
polyphosphate transport, c-m | H+ [cytoplasm] + polyphosphate [cytoplasm] <=> H+ [mitochondrion] + polyphosphate [mitochondrion] | several | - | - | -
2-oxoadipate and 2-oxoglutarate transport | 2-oxoadipic acid [mitochondrion] + 2-oxoglutarate [cytoplasm] <=> 2-oxoadipic acid [cytoplasm] + 2-oxoglutarate [mitochondrion] | several | - | ODC2 or ODC1 | 16844075, 11013234
AKG transporter, mitochonrial | 2-oxoglutarate [cytoplasm] + citrate [mitochondrion] <=> 2-oxoglutarate [mitochondrion] + citrate [cytoplasm] | several | - | YHM2 | 20371607
oxoglutarate/malate exchange | (S)-malate [cytoplasm] + 2-oxoglutarate [mitochondrion] => (S)-malate [mitochondrion] + 2-oxoglutarate [cytoplasm] | several | - | ODC2 or ODC1 | 16844075
citrate transport | (S)-malate [mitochondrion] + citrate [cytoplasm] <=> (S)-malate [cytoplasm] + citrate [mitochondrion] | several | - | CTP1 | -
malate transport | (S)-malate [cytoplasm] + phosphate [mitochondrion] => (S)-malate [mitochondrion] + phosphate [cytoplasm] | several | - | DIC1 | -
citrate transport | citrate [cytoplasm] + phosphoenolpyruvate [mitochondrion] <=> citrate [mitochondrion] + phosphoenolpyruvate [cytoplasm] | several | - | CTP1 | -
citrate transport | citrate [cytoplasm] + isocitrate [mitochondrion] <=> citrate [mitochondrion] + isocitrate [cytoplasm] | several | - | CTP1 | -

Genes: ODC2, ODC1, PET9, AAC3, AAC1, YHM2, AGC1, CRC1, CTP1, LEU5, RIM2, FLX1, GGC1, MRS3, MRS4, JEN1, DIC1, YEA6, YIA6, ORT1, OAC1, PIC2, MIR1, PET8, SFC1, TPC1, AQR1, MRX21, RTC2, GNP1, YMC1, MPC1, MPC3, MPC2, MRS2, MFM1, ATM1